One subsystem of Staphylococcus_aureus_subsp._aureus_MW2_SEED_model (yw595/SEED), a genome-scale metabolic model of Staphylococcus aureus subsp. aureus MW2: 10 reactions and 10 genes.

reaction | equation | compartment | EC | gene rule | PMID
5,10-Methylenetetrahydrofolate:3-methyl-2-oxobutanoate | H2O + 3-Methyl-2-oxobutanoate + 5-10-Methylenetetrahydrofolate <=> Tetrahydrofolate + 2-Dehydropantoate | cytosol | 2.1.2.11 | peg.2518 | -
(R)-Pantoate:NADP+ 2-oxidoreductase | NADP + Pantoate <=> NADPH + H+ + 2-Dehydropantoate | cytosol | 1.1.1.169 | (peg.1980) or (peg.2367) | -
L-Aspartate 1-carboxy-lyase | L-Aspartate + H+ => CO2 + beta-Alanine | cytosol | 4.1.1.15 | peg.2516 | -
(R)-Pantoate:beta-alanine ligase (AMP-forming) | ATP + beta-Alanine + Pantoate => PPi + AMP + PAN | cytosol | 6.3.2.1 | peg.2517 | -
ATP:pantothenate 4'-phosphotransferase | ATP + PAN <=> ADP + 4-phosphopantothenate | cytosol | 2.7.1.33 | peg.2054 | -
phosphopantothenate-cysteine ligase | CTP + L-Cysteine + 4-phosphopantothenate => PPi + CMP + (R)-4'-Phosphopantothenoyl-L-cysteine | cytosol | 6.3.2.5 | peg.1094 | -
N-[(R)-4'-Phosphopantothenoyl]-L-cysteine carboxy-lyase | H+ + (R)-4'-Phosphopantothenoyl-L-cysteine => CO2 + Phosphopantetheine | cytosol | 4.1.1.36 | (peg.1094) or (peg.1762) | -
ATP:pantetheine-4'-phosphate adenylyltransferase | ATP + Phosphopantetheine <=> PPi + Dephospho-CoA | cytosol | 2.7.7.3 | peg.1007 | -
ATP:dephospho-CoA 3'-phosphotransferase | ATP + Dephospho-CoA => ADP + CoA | cytosol | 2.7.1.24 | peg.1631 | -
(R)-4'-Phosphopantothenate:L-cysteine ligase | ATP + L-Cysteine + 4-phosphopantothenate <=> PPi + AMP + (R)-4'-Phosphopantothenoyl-L-cysteine | cytosol | 6.3.2.5 | peg.1094 | -

Genes: peg.2518, peg.1631, peg.1094, peg.1762, peg.2517, peg.2054, peg.1007, peg.1980, peg.2367, peg.2516

Subsystem: Coenzyme A Biosynthesis